Glutathione metabolism in Helicobacter pylori Hp P 25d
Subsystem of AGORA2 Helicobacter pylori Hp P 25d, a genome-scale metabolic model of Helicobacter pylori Hp P 25d, version 2.01. It holds 8 reactions and 5 genes.
Reactions are grouped by the subsystem they have in other AGORA2 strains.

- L-3-Cyanoalanine + L-glutamate + H+ <=> gamma-Glutamyl-beta-cyanoalanine + H2O in the cytoplasm. (5-Glutamyl)-peptide:amino-acid 5-glutamyltransferase (EC 2.3.2.2), encoded by AYS40_RS07615. MetaNetX MNXR74185.
- L-3-Cyanoalanine + L-glutamate + 2 H+ => gamma-Glutamyl-3-aminopropiononitrile + CO2 + H2O in the cytoplasm. (5-Glutamyl)-peptide:amino-acid 5-glutamyltransferase (EC 2.3.2.2), encoded by AYS40_RS07615. MetaNetX MNXR79647.
- L-cysteinylglycine + H2O => L-cysteine + Glycine in the cytoplasm. Alanyl Aminopeptidase (Cys-Gly) (EC 3.4.11.1, 3.4.11.2, 3.4.11.23, 3.4.13.-, 3.4.13.18), encoded by AYS40_RS02525 or AYS40_RS04630. Rhea 28786; KEGG R00899; MetaNetX MNXR95828.
- ATP + L-cysteine + L-glutamate => ADP + gamma-L-Glutamyl-L-cysteine + H+ + phosphate in the cytoplasm. Gamma-Glutamylcysteine Synthetase (EC 6.3.2.2), no gene assigned. Rhea 13288; KEGG R00894; MetaNetX MNXR100074.
- ATP + gamma-L-Glutamyl-L-cysteine + Glycine => ADP + Reduced glutathione + H+ + phosphate in the cytoplasm. Glutathione Synthetase (EC 6.3.2.3), no gene assigned. Rhea 13560; KEGG R00497; MetaNetX MNXR100450.
- (gamma-Glutamylcysteine)n-glycine + Reduced glutathione <=> [Glu(-Cys)]n+1-Gly + Glycine in the cytoplasm. Glutathione:poly(4-glutamyl-cysteinyl)glycine 4-glutamylcysteinyltransferase, encoded by WP_001254483.1.
- L-cysteinylglycine + L-glutamate => Reduced glutathione + H2O in the cytoplasm. Gamma-glutamyltransferase (EC 2.3.2.2), encoded by AYS40_RS07615. MetaNetX MNXR31648.
- N1,N8-Bis(glutathionyl)spermidine + Hydroperoxide <=> H2O + ROH + Trypanothione disulfide in the cytoplasm. trypanothione:hydroperoxide oxidoreductase, encoded by WP_000412939.1.

Genes: AYS40_RS07615, AYS40_RS02525, AYS40_RS04630, WP_001254483.1, WP_000412939.1